KBase model GCF_000012485.1: Nicotinate and nicotinamide metabolism
Organism: Pelodictyon luteolum DSM 273
10 reactions and 8 genes.
The model file names no subsystems; reactions are grouped by the subsystem or pathway that their identifiers have in BiGG, VMH, KEGG or MetaCyc, so a group may be only a fragment of its pathway.

1. N-Ribosylnicotinamide:orthophosphate ribosyltransferase, EC 2.4.2.1
   Phosphate + N-Ribosylnicotinamide ⇌ H+ + Nicotinamide + Ribose 1-phosphate  (cytosol)
   Genes: PLUT_RS02470

2. Nicotinate D-ribonucleoside:orthophosphate ribosyltransferase, EC 2.4.2.1
   Phosphate + Nicotinate D-ribonucleoside ⇌ H+ + Niacin + Ribose 1-phosphate  (cytosol)
   Genes: PLUT_RS02470

3. ATP:NAD+ 2'-phosphotransferase, EC 2.7.1.23
   ATP + NAD ⇌ NADP + ADP + H+  (cytosol)
   Genes: PLUT_RS10595

4. L-aspartate:oxygen oxidoreductase, EC 1.4.3.16
   O2 + L-Aspartate → H2O2 + H+ + Iminoaspartate  (cytosol)
   Genes: PLUT_RS02945

5. glycerone phosphate:iminosuccinate alkyltransferase (cyclizing), EC 2.5.1.72
   Glycerone-phosphate + Iminoaspartate → 2 H2O + Phosphate + Quinolinate  (cytosol)
   Genes: PLUT_RS02995

6. Nicotinate-nucleotide:pyrophosphate phosphoribosyltransferase (carboxylating), EC 2.4.2.19
   H+ + PRPP + Quinolinate → CO2 + PPi + Nicotinate ribonucleotide  (cytosol)
   Genes: PLUT_RS01405

7. ATP:nicotinamide-nucleotide adenylyltransferase, EC 2.7.7.1, 2.7.7.18
   ATP + Nicotinate ribonucleotide ⇌ PPi + Deamido-NAD  (cytosol)
   Genes: PLUT_RS10810

8. Deamido-NAD+:L-glutamine amido-ligase (AMP-forming), EC 6.3.5.1
   H2O + ATP + L-Glutamine + Deamido-NAD → NAD + PPi + AMP + L-Glutamate + 2 H+  (cytosol)
   Genes: PLUT_RS07745

9. deamido-NAD+:ammonia ligase (AMP-forming), EC 6.3.1.5, 6.3.5.1
   ATP + NH3 + Deamido-NAD → NAD + PPi + AMP + 2 H+  (cytosol)
   Genes: PLUT_RS02940

10. ATP:beta-D-ribosylnicotinate 5-phosphotransferase, EC 2.7.1.173, 2.7.1.22
   ATP + Nicotinate D-ribonucleoside → ADP + H+ + Nicotinate ribonucleotide  (cytosol)